AGORA2 Bacillus cereus AH820: Ubiquinone and other terpenoid-quinone biosynthesis
Organism: Bacillus cereus AH820
26 reactions and 16 genes.

1. Chorismate pyruvate lyase (CHRPL), EC 4.1.3.40
   chorismate -> 4-hydroxybenzoate + Pyruvate  (cytosol)

2. Hydroxybenzoate octaprenyltransferase (HBZOPT), EC 2.5.1.39
   4-hydroxybenzoate + all-trans-Octaprenyl diphosphate -> 3-Octaprenyl-4-hydroxybenzoate + Diphosphate  (cytosol)

3. Octaprenyl-hydroxybenzoate decarboxylase (OPHBDC), EC 4.1.1.-
   3-Octaprenyl-4-hydroxybenzoate + H+ -> 2-Octaprenylphenol + CO2  (cytosol)

4. 2-Octaprenylphenol hydroxylase (anaerobic) (OPHHX3)
   2-Octaprenylphenol + 2 ATP + 3 H2O + NAD+ -> 2-Octaprenyl-6-hydroxyphenol + 2 ADP + 3 H+ + NADH + 2 phosphate  (cytosol)

5. 2-octaprenyl-6-hydroxyphenol methylase (OHPHM), EC 2.1.1.222, 2.1.1.64
   2-Octaprenyl-6-hydroxyphenol + S-Adenosyl-L-methionine -> 2-Octaprenyl-6-methoxyphenol + S-Adenosyl-L-homocysteine + H+  (cytosol)
   Genes: BCAH820_RS06475

6. 2-octaprenyl-6-methoxyphenol hydroxylase (anaerobic) (OMPHHX3), EC 1.14.13.-
   2-Octaprenyl-6-methoxyphenol + 2 ATP + 3 H2O + NAD+ -> 2-Octaprenyl-6-methoxy-1,4-benzoquinol + 2 ADP + 3 H+ + NADH + 2 phosphate  (cytosol)

7. 2-Octaprenyl-6-methoxy-benzoquinol methylase (OMBZLM), EC 2.1.1.201
   2-Octaprenyl-6-methoxy-1,4-benzoquinol + S-Adenosyl-L-methionine -> 2-Octaprenyl-3-methyl-6-methoxy- 1,4-benzoquinol + S-Adenosyl-L-homocysteine + H+  (cytosol)

8. 2-Octaprenyl-3-methyl-6-methoxy-1,4-benzoquinol hydroxylase (anaerobic) (OMMBLHX3), EC 1.14.13.-
   2-Octaprenyl-3-methyl-6-methoxy- 1,4-benzoquinol + 2 ATP + 3 H2O + NAD+ -> 2-Octaprenyl-3-methyl-5-hydroxy-6-methoxy-1,4-benzoquinol + 2 ADP + 3 H+ + NADH + 2 phosphate  (cytosol)

9. 3-Dimethylubiquinonol 3-methyltransferase (DMQMT), EC 2.1.1.64
   2-Octaprenyl-3-methyl-5-hydroxy-6-methoxy-1,4-benzoquinol + S-Adenosyl-L-methionine -> S-Adenosyl-L-homocysteine + H+ + Ubiquinol-8  (cytosol)

10. S-adenosylmethione,2-demthylmenaquinone methyltransferase (menaquinone 7) (AMMQT72)
   S-Adenosyl-L-homocysteine + Menaquinol 7 + NADP+ -> 2-Demethylmenaquinone 7 + S-Adenosyl-L-methionine + NADPH  (cytosol)

11. 1,4-dihydroxy-2-naphthoate polyprenyltransferase (DHNAOT7), EC 2.5.1.74
   2-Demethylmenaquinone 7 + CO2 + NADH + Diphosphate -> 1,4-Dihydroxy-2-naphthoate + all-trans-Heptaprenyl diphosphate + NAD+  (cytosol)

12. 1,4-dihydroxy-2-naphthoate octaprenyltransferase (EC 2.5.1.74) (DHNAOPT)
   1,4-Dihydroxy-2-naphthoate + Phytyl diphosphate <-> CO2 + Demethylphylloquinone + H+ + Diphosphate  (cytosol)
   Genes: WP_000425747.1

13. 2-heptaprenyl-1,4-naphthoquinone methyltransferase (EC 2.1.1.163) (PHYQS), EC 2.1.1.-
   S-Adenosyl-L-methionine + Demethylphylloquinone <-> S-Adenosyl-L-homocysteine + H+ + phylloquinone  (cytosol)
   Genes: (BCAH820_RS03420 or BCAH820_RS16885) or BCAH820_RS06475

14. 1,4-dihydroxy-2-naphthoate octaprenyltransferase (DHNAOT)
   1,4-Dihydroxy-2-naphthoate + all-trans-Octaprenyl diphosphate -> 2-Demethylmenaquinone 8 + CO2 + H+ + Diphosphate  (cytosol)
   Genes: 405535.8.4966.peg

15. S-adenosylmethione:2-demthylmenaquinone methyltransferase (menaquinone 8) (AMMQT8)
   2-Demethylmenaquinone 8 + S-Adenosyl-L-methionine -> S-Adenosyl-L-homocysteine + H+ + Menaquinone 8  (cytosol)
   Genes: BCAH820_RS03420 or BCAH820_RS16885

16. 1,4-dihydroxy-2-naphthoate octaprenyltransferase (DHNAOT4), EC 2.5.1.74
   1,4-Dihydroxy-2-naphthoate + H+ + all-trans-Octaprenyl diphosphate -> 2-Demethylmenaquinol 8 + CO2 + Diphosphate  (cytosol)
   Genes: WP_000425747.1

17. S-adenosylmethione:2-demthylmenaquinole methyltransferase (menaquinone 8) (AMMQLT8), EC 2.1.1.163
   2-Demethylmenaquinol 8 + S-Adenosyl-L-methionine -> S-Adenosyl-L-homocysteine + H+ + Menaquinol 8  (cytosol)

18. 2 succinyl 6 hydroxy 2 4 cyclohexadiene 1 carboxylate synthase (2S6HCC), EC 4.2.99.20, 2.2.1.9
   2-Oxoglutarate + H+ + Isochorismate <-> 2-Succinyl-6-hydroxy-2,4-cyclohexadiene-1-carboxylate + CO2 + Pyruvate  (cytosol)

19. O-succinylbenzoate-CoA synthase (SUCBZS), EC 4.2.1.-
   2-Succinyl-6-hydroxy-2,4-cyclohexadiene-1-carboxylate -> H2O + o-Succinylbenzoate  (cytosol)
   Genes: 405535.8.4960.peg

20. o-succinylbenzoate-CoA ligase (SUCBZL), EC 6.2.1.26
   ATP + CoA + o-Succinylbenzoate -> AMP + Diphosphate + O-Succinylbenzoyl-CoA  (cytosol)
   Genes: 405535.8.4961.peg

21. 1,4-dihydroxy-2-naphthoyl-CoA synthase (DHNAS)
   H+ + O-Succinylbenzoyl-CoA -> 1,4-Dihydroxy-2-naphthoyl-CoA + H2O  (cytosol)
   Genes: BCAH820_RS24720 or (BCAH820_RS12860 or WP_000775424.1)

22. 1,4-dihydroxy-2-naphthoyl-CoA hydrolase (NCOAH)
   1,4-Dihydroxy-2-naphthoyl-CoA + H2O -> CoA + 1,4-Dihydroxy-2-naphthoate + H+  (cytosol)
   Genes: 405535.8.5000.peg

23. naphthoate synthase (NPHS), EC 4.1.3.36
   O-Succinylbenzoyl-CoA -> CoA + 1,4-Dihydroxy-2-naphthoate  (cytosol)
   Genes: 405535.8.4962.peg

24. isochorismate synthase (ICHORS), EC 5.4.99.6
   chorismate <-> Isochorismate  (cytosol)
   Genes: 405535.8.4965.peg

25. 2-succinyl-5-enolpyruvyl-6-hydroxy-3-cyclohexene-1-carboxylic-acid synthase (SEPHCHS), EC 2.2.1.9
   2-Oxoglutarate + H+ + Isochorismate -> 2-Succinyl-5-enolpyruvyl-6-hydroxy-3-cyclohexene-1-carboxylate + CO2  (cytosol)
   Genes: 405535.8.4964.peg

26. 2-succinyl-6-hydroxy-2,4-cyclohexadiene-1-carboxylate synthase (SHCHCS3), EC 4.2.99.20
   2-Succinyl-5-enolpyruvyl-6-hydroxy-3-cyclohexene-1-carboxylate -> 2-Succinyl-6-hydroxy-2,4-cyclohexadiene-1-carboxylate + Pyruvate  (cytosol)
   Genes: 405535.8.4963.peg or 405535.8.5474.peg

Genes: BCAH820_RS03420, BCAH820_RS16885, WP_000425747.1, 405535.8.4966.peg, BCAH820_RS24720, BCAH820_RS12860, WP_000775424.1, 405535.8.4965.peg, 405535.8.5000.peg, 405535.8.4962.peg, BCAH820_RS06475, 405535.8.4964.peg, 405535.8.4963.peg, 405535.8.5474.peg, 405535.8.4961.peg, 405535.8.4960.peg